Lactobacillus plantarum strain DSM 13273 (Tjmoutinho/Lactobacillus): Retinol metabolism
Organism: Lactiplantibacillus plantarum
4 reactions and 6 genes.
The model file names no subsystems; reactions are grouped by the subsystem or pathway that their identifiers have in BiGG, VMH, KEGG or MetaCyc, so a group may be only a fragment of its pathway.

reaction | equation | compartment | EC | gene rule | PMID
Palmitoyl-CoA:retinol O-acyltransferase | Palmitoyl-CoA + Retinol <-> CoA + Retinol palmitate | cytosol | 2.3.1.76 | 1590_._166_._peg_._854 | -
Acyl-CoA:retinol O-acyltransferase | Retinol + Acyl-CoA <-> CoA + H+ + Retinyl ester | cytosol | 2.3.1.76 | 1590_._166_._peg_._854 | -
Retinol:NAD+ oxidoreductase | NAD + Retinol <-> NADH + H+ + Retinal | cytosol | 1.1.1.1, 1.1.1.105 | 1590_._166_._peg_._1175 or 1590_._166_._peg_._1335 or 1590_._166_._peg_._2222 or 1590_._166_._peg_._239 or 1590_._166_._peg_._3081 | -
Palmitoyl-CoA:retinol O-acyltransferase | Palmitoyl-CoA + 11-cis-Retinol <-> CoA + 11-cis-Retinyl palmitate | cytosol | 2.3.1.76 | 1590_._166_._peg_._854 | -